Metabolic pathways - Leishmania sp. Namibia (part 4 of 5)
KEGG pathway lein01100
Organism: Leishmania sp. Namibia (Eukaryotes > Protists > Euglenozoa > Kinetoplasts)
Genes are placed on KEGG's reference pathway by orthology. The organism may not use every step.

## Further reactions
* Glycine <=> L-Threonine. L-Threonine <=> Glycine + Acetaldehyde (R00751, EC 4.1.2.48). Catalysed by threonine aldolase: JIQ42_08456 (94192010).
* Acetate <=> Acetyl adenylate. ATP + Acetate <=> Diphosphate + Acetyl adenylate (R00316, EC 6.2.1.1). Catalysed by acetyl-CoA synthetase: JIQ42_06207, JIQ42_06241.
* Acetyl adenylate <=> Acetyl-CoA. Acetyl adenylate + CoA <=> AMP + Acetyl-CoA (R00236, EC 6.2.1.1). Catalysed by acetyl-CoA synthetase: JIQ42_06207, JIQ42_06241.
* Acetaldehyde <=> Acetate. Acetaldehyde + NAD+ + H2O <=> Acetate + NADH + H+ (R00710, EC 1.2.1.3). Catalysed by aldehyde dehydrogenase (NAD+): JIQ42_04520.
* Pyruvate <=> (R)-Lactate. (R)-Lactate + 2 Ferricytochrome c <=> Pyruvate + 2 Ferrocytochrome c + 2 H+ (R00197, EC 1.1.2.4). Catalysed by D-lactate dehydrogenase (cytochrome): JIQ42_04170 (94187833).
* Pyruvate <=> Acetyl-CoA. Pyruvate + CoA + NAD+ <=> Acetyl-CoA + CO2 + NADH + H+ (R00209, EC 1.2.1.104). Catalysed by pyruvate dehydrogenase E1 component subunit alpha: JIQ42_05933 (94189552); pyruvate dehydrogenase E1 component subunit beta: JIQ42_04585 (94188243); dihydrolipoyl dehydrogenase: JIQ42_02511, JIQ42_02886, JIQ42_02887, JIQ42_03861; pyruvate dehydrogenase E2 component (dihydrolipoyllysine-residue acetyltransferase): JIQ42_00285 (94184055), JIQ42_05270 (94188908).
* Pyruvate <=> L-Cysteine. L-Cysteine + H2O <=> Hydrogen sulfide + Pyruvate + Ammonia (R00782, EC 4.4.1.13). Catalysed by kynurenine---oxoglutarate transaminase / cysteine-S-conjugate beta-lyase / glutamine---phenylpyruvate transaminase: JIQ42_01929; cysteine-S-conjugate beta-lyase: JIQ42_04281.
* L-Cystine <=> Thiocysteine. L-Cystine + H2O <=> Pyruvate + Ammonia + Thiocysteine (R02408, EC 4.4.1.13). Catalysed by kynurenine---oxoglutarate transaminase / cysteine-S-conjugate beta-lyase / glutamine---phenylpyruvate transaminase: JIQ42_01929; cysteine-S-conjugate beta-lyase: JIQ42_04281.
* L-Cysteate <=> 3-Sulfopyruvate. L-Cysteate + 2-Oxoglutarate <=> 3-Sulfopyruvate + L-Glutamate (R02433, EC 2.6.1.1). Catalysed by aspartate aminotransferase, cytoplasmic: JIQ42_00844; aspartate aminotransferase, mitochondrial: JIQ42_04702.
* Pyruvate <=> Mercaptopyruvate. Mercaptopyruvate + Thioredoxin <=> Hydrogen sulfide + Pyruvate + Thioredoxin disulfide (R03105, EC 2.8.1.2). Catalysed by thiosulfate/3-mercaptopyruvate sulfurtransferase: JIQ42_08085 (94191652).
* 3-Sulfinylpyruvate <=> 3-Sulfino-L-alanine. 3-Sulfino-L-alanine + 2-Oxoglutarate <=> 3-Sulfinylpyruvate + L-Glutamate (R02619, EC 2.6.1.1). Catalysed by aspartate aminotransferase, cytoplasmic: JIQ42_00844; aspartate aminotransferase, mitochondrial: JIQ42_04702.
* L-Cysteine + [Enzyme]-cysteine <=> [Enzyme]-S-sulfanylcysteine. [Enzyme]-cysteine + L-Cysteine <=> [Enzyme]-S-sulfanylcysteine + L-Alanine (R07460, EC 2.8.1.7). Catalysed by cysteine desulfurase: JIQ42_04069 (94187736).
* Mercaptopyruvate <=> L-Cysteine. L-Cysteine + 2-Oxoglutarate <=> Mercaptopyruvate + Glutamate (R00896, EC 2.6.1.1). Catalysed by aspartate aminotransferase, cytoplasmic: JIQ42_00844; aspartate aminotransferase, mitochondrial: JIQ42_04702.
* Phosphoenolpyruvate <=> Pyruvate. Nucleoside triphosphate + Pyruvate <=> NDP + Phosphoenolpyruvate (R02320, EC 2.7.1.40). Catalysed by pyruvate kinase: JIQ42_00766, JIQ42_00767, JIQ42_00768, JIQ42_07692.
* 2-Oxoglutarate <=> Succinyl-CoA. 2-Oxoglutarate + CoA + NAD+ <=> Succinyl-CoA + CO2 + NADH + H+ (R08549, EC 1.2.1.105). Catalysed by 2-oxoglutarate dehydrogenase E1 component: JIQ42_00379, JIQ42_04050; dihydrolipoyl dehydrogenase: JIQ42_02511, JIQ42_02886, JIQ42_02887, JIQ42_03861; 2-oxoglutarate dehydrogenase E2 component (dihydrolipoamide succinyltransferase): JIQ42_03223.
* trans,trans-Farnesyl diphosphate <=> Squalene. 2 trans,trans-Farnesyl diphosphate + NADPH + H+ <=> Squalene + 2 Diphosphate + NADP+ (R06223, EC 2.5.1.21). Catalysed by farnesyl-diphosphate farnesyltransferase: JIQ42_02920.
* Lanosterol <=> 4,4-Dimethyl-5alpha-cholesta-8,14,24-trien-3beta-ol. Lanosterol + 6 Reduced ferredoxin + 6 H+ + 3 Oxygen <=> 4,4-Dimethyl-5alpha-cholesta-8,14,24-trien-3beta-ol + Formate + 6 Oxidized ferredoxin + 4 H2O (R12323, EC 1.14.15.36). Catalysed by sterol 14alpha-demethylase: JIQ42_06767.
* Succinate semialdehyde <=> 2,4-Dihydroxyhept-2-enedioate. Succinate semialdehyde + Pyruvate <=> 2,4-Dihydroxyhept-2-enedioate (R01647, EC 4.1.2.52). Catalysed by 4-hydroxy-2-oxoheptanedioate aldolase: JIQ42_04615 (94188271).
* 2-Methylpropanoyl-CoA <=> 2-Methylprop-2-enoyl-CoA. 2-Methylpropanoyl-CoA + Acceptor <=> 2-Methylprop-2-enoyl-CoA + Reduced acceptor (R02661, EC 1.3.8.5, 1.3.8.7). Catalysed by acyl-CoA dehydrogenase: JIQ42_07788; short-chain 2-methylacyl-CoA dehydrogenase: JIQ42_01047.
* 2-Methylprop-2-enoyl-CoA <=> (S)-3-Hydroxyisobutyryl-CoA. 2-Methylprop-2-enoyl-CoA + H2O <=> (S)-3-Hydroxyisobutyryl-CoA (R04224, EC 4.2.1.17). Catalysed by enoyl-CoA hydratase: JIQ42_03908.
* (S)-3-Hydroxyisobutyryl-CoA <=> (S)-3-Hydroxyisobutyrate. (S)-3-Hydroxyisobutyryl-CoA + H2O <=> CoA + (S)-3-Hydroxyisobutyrate (R05064, EC 3.1.2.4). Catalysed by 3-hydroxyisobutyryl-CoA hydrolase: JIQ42_02543, JIQ42_02544, JIQ42_02577.
* (S)-Methylmalonate semialdehyde <=> Methylmalonate. (S)-Methylmalonate semialdehyde + NAD+ + H2O <=> Methylmalonate + NADH + H+ (R03869, EC 1.2.1.3). Catalysed by aldehyde dehydrogenase (NAD+): JIQ42_04520.
* 2-Methylpropanoyl-CoA <=> [Dihydrolipoyllysine-residue (2-methylpropanoyl)transferase] S-(2-methylpropanoyl)dihydrolipoyllysine. 2-Methylpropanoyl-CoA + Enzyme N6-(dihydrolipoyl)lysine <=> CoA + [Dihydrolipoyllysine-residue (2-methylpropanoyl)transferase] S-(2-methylpropanoyl)dihydrolipoyllysine (R02662, EC 2.3.1.168). Catalysed by 2-oxoisovalerate dehydrogenase E2 component (dihydrolipoyl transacylase): JIQ42_08003.
* L-Phenylalanine <=> Phenethylamine. L-Phenylalanine <=> Phenethylamine + CO2 (R00699, EC 4.1.1.28). Catalysed by aromatic-L-amino-acid/L-tryptophan decarboxylase: JIQ42_03532.
* L-Phenylalanine <=> L-Tyrosine. Tetrahydrobiopterin + L-Phenylalanine + Oxygen <=> Dihydrobiopterin + L-Tyrosine + H2O (R01795, EC 1.14.16.1). Catalysed by phenylalanine-4-hydroxylase: JIQ42_03095 (94186782).
* GMP <=> GDP. GDP + H2O <=> GMP + Orthophosphate (R00328, EC 3.6.1.6). Catalysed by ectonucleoside triphosphate diphosphohydrolase 5/6: JIQ42_06357 (94189973).
* Guanosine 3'-diphosphate 5'-triphosphate <=> Guanosine 3',5'-bis(diphosphate). Guanosine 3'-diphosphate 5'-triphosphate + H2O <=> Guanosine 3',5'-bis(diphosphate) + Orthophosphate (R03409, EC 3.6.1.11). Catalysed by exopolyphosphatase: JIQ42_08436 (94191991).
* GDP <=> GTP. GTP + Pyruvate <=> GDP + Phosphoenolpyruvate (R00430, EC 2.7.1.40). Catalysed by pyruvate kinase: JIQ42_00766, JIQ42_00767, JIQ42_00768, JIQ42_07692.
* GTP <=> 3',5'-Cyclic GMP. GTP <=> 3',5'-Cyclic GMP + Diphosphate (R00434, EC 4.6.1.1). Catalysed by adenylate cyclase: JIQ42_07257 (94190847), JIQ42_07261 (94190850), JIQ42_07269 (94190858).
* 3',5'-Cyclic GMP <=> GMP. 3',5'-Cyclic GMP + H2O <=> GMP (R01234, EC 3.1.4.17). Catalysed by 3',5'-cyclic-nucleotide phosphodiesterase: JIQ42_05909 (94189528).
* Guanosine <=> Guanine. Guanosine + H2O <=> Guanine + D-Ribose (R01677, EC 3.2.2.1). Catalysed by purine nucleosidase: JIQ42_03956 (94187624).
* Guanine <=> GMP. GMP + Diphosphate <=> Guanine + 5-Phospho-alpha-D-ribose 1-diphosphate (R01229, EC 2.4.2.8). Catalysed by hypoxanthine phosphoribosyltransferase: JIQ42_05307 (94188945).
* Xanthosine <=> Xanthine. Xanthosine + H2O <=> Xanthine + D-Ribose (R02143, EC 3.2.2.1). Catalysed by purine nucleosidase: JIQ42_03956.
* Xanthine <=> Xanthosine 5'-phosphate. Xanthosine 5'-phosphate + Diphosphate <=> Xanthine + 5-Phospho-alpha-D-ribose 1-diphosphate (R02142, EC 2.4.2.8). Catalysed by hypoxanthine phosphoribosyltransferase: JIQ42_05307.
* Deoxyguanosine <=> dGMP. dGMP + H2O <=> Deoxyguanosine + Orthophosphate (R01968, EC 3.1.3.89). Catalysed by 5'-deoxynucleotidase: JIQ42_01215 (94184961).
* Dihydrofolate <=> Folate. Dihydrofolate + NAD+ <=> Folate + NADH + H+ (R02235, EC 1.5.1.3). Catalysed by dihydrofolate reductase / thymidylate synthase: JIQ42_07786.
* Folate <=> Tetrahydrofolate. Tetrahydrofolate + 2 NAD+ <=> Folate + 2 NADH + 2 H+ (R00937, EC 1.5.1.3). Catalysed by dihydrofolate reductase / thymidylate synthase: JIQ42_07786.
* Tetrahydrofolate <=> 10-Formyltetrahydrofolate. L-Methionyl-tRNA + 10-Formyltetrahydrofolate <=> Tetrahydrofolate + N-Formylmethionyl-tRNA (R03940, EC 2.1.2.9). Catalysed by methionyl-tRNA formyltransferase: JIQ42_02395 (94186115).
* Folate <=> Tetrahydrofolate. Tetrahydrofolate + 2 NADP+ <=> Folate + 2 NADPH + 2 H+ (R00940, EC 1.5.1.3). Catalysed by dihydrofolate reductase / thymidylate synthase: JIQ42_07786.
* Dihydrofolate <=> Folate. Dihydrofolate + NADP+ <=> Folate + NADPH + H+ (R02236, EC 1.5.1.3). Catalysed by dihydrofolate reductase / thymidylate synthase: JIQ42_07786.
* Thiosulfate <=> Sulfite. Thiosulfate + Cyanide ion <=> Sulfite + Thiocyanate (R01931, EC 2.8.1.1). Catalysed by thiosulfate/3-mercaptopyruvate sulfurtransferase: JIQ42_08085.
* AMP <=> Adenosine. ATP + Adenosine <=> ADP + AMP (R00185, EC 2.7.1.20). Catalysed by adenosine kinase: JIQ42_01693 (94185430), JIQ42_03382 (94187062), JIQ42_03383 (94187063).
* Adenosine <=> Adenine. Adenosine + H2O <=> Adenine + D-Ribose (R01245, EC 3.2.2.1). Catalysed by purine nucleosidase: JIQ42_03956.
* AMP <=> Adenine. AMP + Diphosphate <=> Adenine + 5-Phospho-alpha-D-ribose 1-diphosphate (R00190, EC 2.4.2.7). Catalysed by adenine phosphoribosyltransferase: JIQ42_04924 (94188571), JIQ42_04925 (94188572).
* ATP <=> 3',5'-Cyclic AMP. ATP <=> 3',5'-Cyclic AMP + Diphosphate (R00089, EC 4.6.1.1). Catalysed by adenylate cyclase: JIQ42_07257, JIQ42_07261, JIQ42_07269.
* 3',5'-Cyclic AMP <=> AMP. 3',5'-Cyclic AMP + H2O <=> AMP (R00191, EC 3.1.4.17, 3.1.4.53). Catalysed by 3',5'-cyclic-nucleotide phosphodiesterase: JIQ42_05909; cAMP-specific phosphodiesterase 4: JIQ42_03944 (94187613); cAMP-specific phosphodiesterase: JIQ42_06513 (94190121), JIQ42_06514 (94190122).
* dATP <=> dADP. dATP + Pyruvate <=> dADP + Phosphoenolpyruvate (R01138, EC 2.7.1.40). Catalysed by pyruvate kinase: JIQ42_00766, JIQ42_00767, JIQ42_00768, JIQ42_07692.
* dADP <=> dAMP. ATP + dAMP <=> ADP + dADP (R01547, EC 2.7.4.3). Catalysed by adenylate kinase: JIQ42_00139, JIQ42_01359, JIQ42_01360, JIQ42_04654, JIQ42_05355, JIQ42_07227; adenylate kinase: JIQ42_03472.
* dAMP <=> Deoxyadenosine. dAMP + H2O <=> Deoxyadenosine + Orthophosphate (R02088, EC 3.1.3.89). Catalysed by 5'-deoxynucleotidase: JIQ42_01215.
* Deoxyadenosine <=> Deoxyinosine. Deoxyadenosine + H2O <=> Deoxyinosine + Ammonia (R02556, EC 3.5.4.4). Catalysed by adenosine deaminase: JIQ42_00983.
* 1-(5'-Phosphoribosyl)-5-amino-4-imidazolecarboxamide <=> 5-Amino-4-imidazolecarboxyamide. 1-(5'-Phosphoribosyl)-5-amino-4-imidazolecarboxamide + Diphosphate <=> 5-Amino-4-imidazolecarboxyamide + 5-Phospho-alpha-D-ribose 1-diphosphate (R04378, EC 2.4.2.7). Catalysed by adenine phosphoribosyltransferase: JIQ42_04924, JIQ42_04925.
* Inosine <=> Hypoxanthine. Inosine + H2O <=> Hypoxanthine + D-Ribose (R01770, EC 3.2.2.1, 3.2.2.2). Catalysed by purine nucleosidase: JIQ42_03956; inosine/uridine nucleosidase: JIQ42_05954 (94189573).
* IMP <=> Hypoxanthine. IMP + Diphosphate <=> Hypoxanthine + 5-Phospho-alpha-D-ribose 1-diphosphate (R01132, EC 2.4.2.8). Catalysed by hypoxanthine phosphoribosyltransferase: JIQ42_05307.
* IMP <=> GMP. IMP + Ammonia + NADP+ <=> GMP + NADPH + H+ (R01134, EC 1.7.1.7). Catalysed by GMP reductase: JIQ42_07335 (94190922).
* Dimethylallyl diphosphate <=> tRNA containing 6-isopentenyladenosine. Dimethylallyl diphosphate + tRNA adenine <=> Diphosphate + tRNA containing 6-isopentenyladenosine (R01122, EC 2.5.1.75). Catalysed by tRNA dimethylallyltransferase: JIQ42_03771 (94187442).
* 3-Methyl-2-oxobutanoic acid <=> [Dihydrolipoyllysine-residue (2-methylpropanoyl)transferase] S-(2-methylpropanoyl)dihydrolipoyllysine. 3-Methyl-2-oxobutanoic acid + Enzyme N6-(lipoyl)lysine <=> [Dihydrolipoyllysine-residue (2-methylpropanoyl)transferase] S-(2-methylpropanoyl)dihydrolipoyllysine + CO2 (R01701, EC 1.2.4.4). Catalysed by 2-oxoisovalerate dehydrogenase E1 component subunit alpha: JIQ42_05374; 2-oxoisovalerate dehydrogenase E1 component subunit beta: JIQ42_00770.
* 2-Oxobutanoate <=> 2-(alpha-Hydroxypropyl)thiamine diphosphate. 2-Oxobutanoate + Thiamin diphosphate <=> 2-(alpha-Hydroxypropyl)thiamine diphosphate + CO2 (R10996, EC 1.2.4.4). Catalysed by 2-oxoisovalerate dehydrogenase E1 component subunit alpha: JIQ42_05374; 2-oxoisovalerate dehydrogenase E1 component subunit beta: JIQ42_00770.
* 2-(alpha-Hydroxypropyl)thiamine diphosphate <=> Enzyme N6-(S-propyldihydrolipoyl)lysine. 2-(alpha-Hydroxypropyl)thiamine diphosphate + Enzyme N6-(lipoyl)lysine <=> Enzyme N6-(S-propyldihydrolipoyl)lysine + Thiamin diphosphate (R10997, EC 1.2.4.4). Catalysed by 2-oxoisovalerate dehydrogenase E1 component subunit alpha: JIQ42_05374; 2-oxoisovalerate dehydrogenase E1 component subunit beta: JIQ42_00770.
* (S)-3-Methyl-2-oxopentanoic acid <=> [Dihydrolipoyllysine-residue (2-methylpropanoyl)transferase] S-(2-methylbutanoyl)dihydrolipoyllysine. (S)-3-Methyl-2-oxopentanoic acid + Enzyme N6-(lipoyl)lysine <=> [Dihydrolipoyllysine-residue (2-methylpropanoyl)transferase] S-(2-methylbutanoyl)dihydrolipoyllysine + CO2 (R04225, EC 1.2.4.4). Catalysed by 2-oxoisovalerate dehydrogenase E1 component subunit alpha: JIQ42_05374; 2-oxoisovalerate dehydrogenase E1 component subunit beta: JIQ42_00770.
* (S)-2-Methylbutanoyl-CoA <=> [Dihydrolipoyllysine-residue (2-methylpropanoyl)transferase] S-(2-methylbutanoyl)dihydrolipoyllysine. (S)-2-Methylbutanoyl-CoA + Enzyme N6-(dihydrolipoyl)lysine <=> CoA + [Dihydrolipoyllysine-residue (2-methylpropanoyl)transferase] S-(2-methylbutanoyl)dihydrolipoyllysine (R03174, EC 2.3.1.168). Catalysed by 2-oxoisovalerate dehydrogenase E2 component (dihydrolipoyl transacylase): JIQ42_08003.
* D-Fructose <=> D-Fructose 6-phosphate. ATP + D-Fructose <=> ADP + D-Fructose 6-phosphate (R00760, EC 2.7.1.1). Catalysed by hexokinase: JIQ42_05233, JIQ42_05234.
* D-Fructose 1-phosphate <=> Glycerone phosphate. D-Fructose 1-phosphate <=> Glycerone phosphate + D-Glyceraldehyde (R02568, EC 4.1.2.13). Catalysed by fructose-bisphosphate aldolase, class I: JIQ42_00131.
* alpha-D-Glucose <=> beta-D-Glucose (R01602, EC 5.1.3.3). Catalysed by aldose 1-epimerase: JIQ42_00859, JIQ42_00860, JIQ42_06195.
* beta-D-Glucose <=> beta-D-Glucose 6-phosphate. ATP + beta-D-Glucose <=> ADP + beta-D-Glucose 6-phosphate (R01600, EC 2.7.1.1, 2.7.1.2). Catalysed by hexokinase: JIQ42_05233, JIQ42_05234; glucokinase: JIQ42_00245, JIQ42_00246.
* Cytidine <=> Uridine. Cytidine + H2O <=> Uridine + Ammonia (R01878, EC 3.5.4.5). Catalysed by cytidine deaminase: JIQ42_07292 (94190879).
* Uridine <=> Uracil. Uridine + H2O <=> Uracil + D-Ribose (R01080, EC 3.2.2.3). Catalysed by inosine/uridine nucleosidase: JIQ42_05954.
* CMP <=> Cytidine. ATP + Cytidine <=> ADP + CMP (R00513, EC 2.7.1.48). Catalysed by uridine kinase: JIQ42_02874 (94186569).
* CMP <=> Cytidine. UTP + Cytidine <=> UDP + CMP (R00516). Catalysed by uridine kinase: JIQ42_02874.
* CMP <=> Cytidine. GTP + Cytidine <=> GDP + CMP (R00517, EC 2.7.1.48). Catalysed by uridine kinase: JIQ42_02874.
* CMP <=> Cytidine. dATP + Cytidine <=> dADP + CMP (R01548). Catalysed by uridine kinase: JIQ42_02874.
* CMP <=> Cytidine. dGTP + Cytidine <=> dGDP + CMP (R02091). Catalysed by uridine kinase: JIQ42_02874.
* CMP <=> Cytidine. dCTP + Cytidine <=> dCDP + CMP (R02371). Catalysed by uridine kinase: JIQ42_02874.
* CMP <=> Cytidine. dUTP + Cytidine <=> dUDP + CMP (R02372). Catalysed by uridine kinase: JIQ42_02874.
* dUDP <=> dUMP. ATP + dUMP <=> ADP + dUDP (R02098, EC 2.7.4.9). Catalysed by dTMP kinase: JIQ42_07839.
* L-Serine <=> D-Serine (R00589, EC 5.1.1.18). Catalysed by serine racemase: JIQ42_07772 (94191345).
* L-Serine <=> L-Cysteine. L-Serine + Hydrogen sulfide <=> L-Cysteine + H2O (R00891, EC 4.2.1.22). Catalysed by cystathionine beta-synthase: JIQ42_07280.
* L-Serine <=> 5,10-Methylenetetrahydromethanopterin. L-Serine + 5,6,7,8-Tetrahydromethanopterin <=> 5,10-Methylenetetrahydromethanopterin + Glycine + H2O (R09099, EC 2.1.2.1). Catalysed by glycine hydroxymethyltransferase: JIQ42_03216, JIQ42_04376.
* D-Glycerate <=> 2-Hydroxy-3-oxopropanoate. D-Glycerate + NAD+ <=> 2-Hydroxy-3-oxopropanoate + NADH + H+ (R01745, EC 1.1.1.60). Catalysed by 2-hydroxy-3-oxopropionate reductase: JIQ42_03307 (94186990).
* D-Glycerate <=> 2-Hydroxy-3-oxopropanoate. D-Glycerate + NADP+ <=> 2-Hydroxy-3-oxopropanoate + NADPH + H+ (R01747, EC 1.1.1.60). Catalysed by 2-hydroxy-3-oxopropionate reductase: JIQ42_03307.
* Heme <=> Heme O. Heme + H2O + trans,trans-Farnesyl diphosphate <=> Heme O + Diphosphate (R07411, EC 2.5.1.141). Catalysed by heme o synthase: JIQ42_06348 (94189964).
* Heme O <=> Heme A. Heme O + H2O + 2 Acceptor <=> Heme A + 2 Reduced acceptor (R07412, EC 1.17.99.9). Catalysed by heme a synthase: JIQ42_03249 (94186936).
* Hydroxyproline <=> L-1-Pyrroline-3-hydroxy-5-carboxylate. Hydroxyproline + NAD+ <=> L-1-Pyrroline-3-hydroxy-5-carboxylate + NADH + H+ (R03291, EC 1.5.1.2). Catalysed by pyrroline-5-carboxylate reductase: JIQ42_07572.
* Hydroxyproline <=> L-1-Pyrroline-3-hydroxy-5-carboxylate. Hydroxyproline + NADP+ <=> L-1-Pyrroline-3-hydroxy-5-carboxylate + NADPH + H+ (R03293, EC 1.5.1.2). Catalysed by pyrroline-5-carboxylate reductase: JIQ42_07572.
* alpha-D-Ribose 1-phosphate <=> D-Ribose 5-phosphate (R01057, EC 5.4.2.2). Catalysed by phosphoglucomutase: JIQ42_01713, JIQ42_05278.
* UMP <=> Uracil. UMP + Diphosphate <=> Uracil + 5-Phospho-alpha-D-ribose 1-diphosphate (R00966, EC 2.4.2.9). Catalysed by uracil phosphoribosyltransferase: JIQ42_01450 (94185191).
* UMP <=> Uridine. UTP + Uridine <=> UDP + UMP (R00967). Catalysed by uridine kinase: JIQ42_02874.
* UMP <=> Uridine. GTP + Uridine <=> GDP + UMP (R00968, EC 2.7.1.48). Catalysed by uridine kinase: JIQ42_02874.
* UMP <=> Uridine. ITP + Uridine <=> IDP + UMP (R00970). Catalysed by uridine kinase: JIQ42_02874.
* UMP <=> Uridine. dGTP + Uridine <=> dGDP + UMP (R01880). Catalysed by uridine kinase: JIQ42_02874.
* UMP <=> Uridine. dTTP + Uridine <=> dTDP + UMP (R02097). Catalysed by uridine kinase: JIQ42_02874.
* UMP <=> Uridine. dCTP + Uridine <=> dCDP + UMP (R02327). Catalysed by uridine kinase: JIQ42_02874.
* UMP <=> Uridine. dUTP + Uridine <=> dUDP + UMP (R02332). Catalysed by uridine kinase: JIQ42_02874.
* Thiamin diphosphate <=> Thiamin triphosphate. Thiamin diphosphate + ADP <=> Thiamin triphosphate + AMP (R11319, EC 2.7.4.3). Catalysed by adenylate kinase: JIQ42_00139, JIQ42_01359, JIQ42_01360, JIQ42_04654, JIQ42_05355, JIQ42_07227.
* 1-Phosphatidyl-D-myo-inositol <=> Inositol 1-phosphate. 1-Phosphatidyl-D-myo-inositol + H2O <=> Inositol 1-phosphate + 1,2-Diacyl-sn-glycerol (R03332, EC 3.1.4.11). Catalysed by phosphatidylinositol phospholipase C, delta: JIQ42_03582.
* Inositol 1-phosphate <=> myo-Inositol. Inositol 1-phosphate + H2O <=> myo-Inositol + Orthophosphate (R01185, EC 3.1.3.25). Catalysed by myo-inositol-1(or 4)-monophosphatase: JIQ42_07401.
* myo-Inositol + CDP-diacylglycerol <=> 1-Phosphatidyl-D-myo-inositol. CDP-diacylglycerol + myo-Inositol <=> CMP + 1-Phosphatidyl-D-myo-inositol (R01802, EC 2.7.8.11). Catalysed by CDP-diacylglycerol--inositol 3-phosphatidyltransferase: JIQ42_05178 (94188817).
* 1-Phosphatidyl-D-myo-inositol <=> 1-Phosphatidyl-1D-myo-inositol 3-phosphate. ATP + 1-Phosphatidyl-D-myo-inositol <=> ADP + 1-Phosphatidyl-1D-myo-inositol 3-phosphate (R03362, EC 2.7.1.137). Catalysed by phosphatidylinositol 3-kinase: JIQ42_04879 (94188527), JIQ42_05736 (94189358).
* 1-Phosphatidyl-1D-myo-inositol 4-phosphate <=> 1-Phosphatidyl-D-myo-inositol 4,5-bisphosphate. 1-Phosphatidyl-D-myo-inositol 4,5-bisphosphate + H2O <=> 1-Phosphatidyl-1D-myo-inositol 4-phosphate + Orthophosphate (R04404, EC 3.1.3.36). Catalysed by inositol polyphosphate 5-phosphatase INPP5B/F: JIQ42_06481 (94190090).
* (GlcN)1 (Ino(acyl)-P)1 (Man)4 (EtN)1 (P)1 <=> (GlcN)1 (Ino(acyl)-P)1 (Man)4 (EtN)2 (P)2. Phosphatidylethanolamine + G00140 <=> 1,2-Diacyl-sn-glycerol + G00141 (R05923, EC 2.7.-.-). Catalysed by GPI ethanolamine phosphate transferase 3 subunit O: JIQ42_04697.
* 2-Polyprenyl-6-methoxy-1,4-benzoquinone <=> 2-Polyprenyl-3-methyl-6-methoxy-1,4-benzoquinone. 2-Polyprenyl-6-methoxy-1,4-benzoquinone + S-Adenosyl-L-methionine <=> 2-Polyprenyl-3-methyl-6-methoxy-1,4-benzoquinone + S-Adenosyl-L-homocysteine (R08774). Catalysed by 2-methoxy-6-polyprenyl-1,4-benzoquinol methylase: JIQ42_00583.
* L-Homocysteine <=> L-Methionine. S-Methyl-L-methionine + L-Homocysteine <=> 2 L-Methionine (R11063, EC 2.1.1.10). Catalysed by homocysteine S-methyltransferase: JIQ42_00683 (94184444).
* Sucrose <=> D-Glucose + D-Fructose. Sucrose + H2O <=> D-Fructose + D-Glucose (R00801, EC 3.2.1.26). Catalysed by beta-fructofuranosidase: JIQ42_04206 (94187869), JIQ42_06262 (94189878), JIQ42_06263 (94189879).
* D-Glucuronolactone <=> D-Glucarate. D-Glucuronolactone + NAD+ + 2 H2O <=> D-Glucarate + NADH + H+ (R02957, EC 1.2.1.3). Catalysed by aldehyde dehydrogenase (NAD+): JIQ42_04520.
* Indole-3-acetaldehyde <=> Indole-3-acetate. Indole-3-acetaldehyde + NAD+ + H2O <=> Indole-3-acetate + NADH + H+ (R02678, EC 1.2.1.3). Catalysed by aldehyde dehydrogenase (NAD+): JIQ42_04520.
* L-Formylkynurenine <=> Formylanthranilate. L-Formylkynurenine + H2O <=> Formylanthranilate + L-Alanine (R03936, EC 3.7.1.3). Catalysed by kynureninase: JIQ42_05151.
* Anthranilate <=> L-Kynurenine. L-Kynurenine + H2O <=> Anthranilate + L-Alanine (R00987, EC 3.7.1.3). Catalysed by kynureninase: JIQ42_05151.
* L-Kynurenine <=> 4-(2-Aminophenyl)-2,4-dioxobutanoate. L-Kynurenine + 2-Oxoglutarate <=> 4-(2-Aminophenyl)-2,4-dioxobutanoate + L-Glutamate (R01956, EC 2.6.1.7). Catalysed by kynurenine---oxoglutarate transaminase / cysteine-S-conjugate beta-lyase / glutamine---phenylpyruvate transaminase: JIQ42_01929.
* NAD+ <=> NADP+. ATP + NAD+ <=> ADP + NADP+ (R00104, EC 2.7.1.23). Catalysed by NAD+ kinase: JIQ42_07739 (94191313).
* NAD+ <=> Nicotinamide. NAD+ + Histone N6-acetyl-L-lysine + H2O <=> Nicotinamide + Histone-L-lysine + O-Acetyl-ADP-ribose + H+ (R10633, EC 2.3.1.286). Catalysed by NAD-dependent protein deacetylase SIR2: JIQ42_04934 (94188581); NAD-dependent protein deacetylase/lipoamidase: JIQ42_01541 (94185280).
* NAD+ <=> Nicotinamide. NAD+ + Protein N6-acetyl-L-lysine + H2O <=> Nicotinamide + Protein lysine + O-Acetyl-ADP-ribose + H+ (R10634, EC 2.3.1.286). Catalysed by NAD-dependent protein deacetylase SIR2: JIQ42_04934; NAD-dependent protein deacetylase/lipoamidase: JIQ42_01541.
* dGDP <=> dGTP. dGTP + Pyruvate <=> dGDP + Phosphoenolpyruvate (R01858, EC 2.7.1.40). Catalysed by pyruvate kinase: JIQ42_00766, JIQ42_00767, JIQ42_00768, JIQ42_07692.
* dGDP <=> dGMP. ATP + dGMP <=> ADP + dGDP (R02090, EC 2.7.4.8). Catalysed by guanylate kinase: JIQ42_00239, JIQ42_01902.
* Links Enzyme N6-(lipoyl)lysine + 4-Methyl-2-oxopentanoate and [Dihydrolipoyllysine-residue (2-methylpropanoyl)transferase] S-(3-methylbutanoyl)dihydrolipoyllysine. 4-Methyl-2-oxopentanoate + Enzyme N6-(lipoyl)lysine <=> [Dihydrolipoyllysine-residue (2-methylpropanoyl)transferase] S-(3-methylbutanoyl)dihydrolipoyllysine + CO2 (R01702, EC 1.2.4.4). Catalysed by 2-oxoisovalerate dehydrogenase E1 component subunit alpha: JIQ42_05374; 2-oxoisovalerate dehydrogenase E1 component subunit beta: JIQ42_00770.
* Ascorbate <=> Dehydroascorbate. Ascorbate + Hydrogen peroxide <=> Dehydroascorbate + 2 H2O (R00644, EC 1.11.1.11). Catalysed by L-ascorbate peroxidase: JIQ42_01352 (94185095).
* Ascorbate <=> Monodehydroascorbate. 2 Ascorbate + Hydrogen peroxide <=> 2 Monodehydroascorbate + 2 H2O (R09540, EC 1.11.1.11). Catalysed by L-ascorbate peroxidase: JIQ42_01352.
* Pyridoxamine phosphate <=> Pyridoxamine. ATP + Pyridoxamine <=> ADP + Pyridoxamine phosphate (R02493, EC 2.7.1.35). Catalysed by pyridoxine kinase: JIQ42_03419.
* D-Gluconic acid <=> 6-Phospho-D-gluconate. ATP + D-Gluconic acid <=> ADP + 6-Phospho-D-gluconate (R01737, EC 2.7.1.12). Catalysed by gluconokinase: JIQ42_03071 (94186759).
* O-Phospho-L-serine <=> L-Cysteine. O-Phospho-L-serine + Hydrogen sulfide <=> L-Cysteine + Orthophosphate (R07274, EC 2.5.1.47). Catalysed by cysteine synthase: JIQ42_00391.
* Androstenedione <=> 5alpha-Androstane-3,17-dione. 5alpha-Androstane-3,17-dione + NADP+ <=> Androstenedione + NADPH + H+ (R10242, EC 1.3.1.22). Catalysed by 3-oxo-5-alpha-steroid 4-dehydrogenase 1: JIQ42_07369.
* Estrone <=> Estradiol-17beta. Estradiol-17beta + NAD+ <=> Estrone + NADH + H+ (R02352, EC 1.1.1.62). Catalysed by 17beta-estradiol 17-dehydrogenase / very-long-chain 3-oxoacyl-CoA reductase: JIQ42_01346 (94185089).
* Estriol <=> 16alpha-Hydroxyestrone. Estriol + NAD+ <=> 16alpha-Hydroxyestrone + NADH + H+ (R04681, EC 1.1.1.62). Catalysed by 17beta-estradiol 17-dehydrogenase / very-long-chain 3-oxoacyl-CoA reductase: JIQ42_01346.
* Estriol <=> 16alpha-Hydroxyestrone. Estriol + NADP+ <=> 16alpha-Hydroxyestrone + NADPH + H+ (R04682, EC 1.1.1.62). Catalysed by 17beta-estradiol 17-dehydrogenase / very-long-chain 3-oxoacyl-CoA reductase: JIQ42_01346.
* Estrone <=> Estradiol-17beta. Estradiol-17beta + NADP+ <=> Estrone + NADPH + H+ (R02353, EC 1.1.1.62). Catalysed by 17beta-estradiol 17-dehydrogenase / very-long-chain 3-oxoacyl-CoA reductase: JIQ42_01346.
* Thymidine <=> dTMP. ATP + Thymidine <=> ADP + dTMP (R01567, EC 2.7.1.21). Catalysed by thymidine kinase: JIQ42_05351 (94188988).
* Thymidine <=> dTMP. dTMP + H2O <=> Thymidine + Orthophosphate (R01569, EC 3.1.3.89). Catalysed by 5'-deoxynucleotidase: JIQ42_01215.
* 3-Oxopimeloyl-CoA <=> Glutaryl-CoA. 3-Oxopimeloyl-CoA + CoA <=> Glutaryl-CoA + Acetyl-CoA (R05586, EC 2.3.1.16). Catalysed by acetyl-CoA acyltransferase: JIQ42_02768, JIQ42_02769, JIQ42_02770, JIQ42_02771, JIQ42_02772, JIQ42_02773, JIQ42_02774, JIQ42_06239.
* Biotin <=> Biotinyl-5'-AMP. ATP + Biotin <=> Diphosphate + Biotinyl-5'-AMP (R01074, EC 6.3.4.15). Catalysed by BirA family transcriptional regulator, biotin operon repressor / biotin---[acetyl-CoA-carboxylase] ligase: JIQ42_02680 (94186393).
* Biotinyl-5'-AMP <=> Holo-[carboxylase]. Biotinyl-5'-AMP + Apo-[carboxylase] <=> AMP + Holo-[carboxylase] (R05145, EC 6.3.4.15). Catalysed by BirA family transcriptional regulator, biotin operon repressor / biotin---[acetyl-CoA-carboxylase] ligase: JIQ42_02680.
* HCO3- <=> CO2. HCO3- + H+ <=> CO2 + H2O (R10092, EC 4.2.1.1). Catalysed by carbonic anhydrase: JIQ42_07754 (94191328).
* Tetrahydrobiopterin <=> Dihydrobiopterin. Dihydrobiopterin + NADH + H+ <=> Tetrahydrobiopterin + NAD+ (R01793, EC 1.5.1.34). Catalysed by dihydropteridine reductase: JIQ42_01774 (94185510).
* Tetrahydrobiopterin <=> Dihydrobiopterin. Dihydrobiopterin + NADPH + H+ <=> Tetrahydrobiopterin + NADP+ (R01794, EC 1.5.1.34). Catalysed by dihydropteridine reductase: JIQ42_01774.
* Tetrahydrobiopterin <=> 4a-Hydroxytetrahydrobiopterin. L-Phenylalanine + Tetrahydrobiopterin + Oxygen <=> L-Tyrosine + 4a-Hydroxytetrahydrobiopterin (R07211, EC 1.14.16.1). Catalysed by phenylalanine-4-hydroxylase: JIQ42_03095.
* 4a-Hydroxytetrahydrobiopterin <=> Dihydrobiopterin. 4a-Hydroxytetrahydrobiopterin <=> Dihydrobiopterin + H2O (R04734, EC 4.2.1.96). Catalysed by 4a-hydroxytetrahydrobiopterin dehydratase: JIQ42_06678 (94190280).
* Very-long-chain acyl-CoA <=> Very-long-chain trans-2,3-dehydroacyl-CoA. Very-long-chain acyl-CoA + NADP+ <=> Very-long-chain trans-2,3-dehydroacyl-CoA + NADPH + H+ (R10828, EC 1.3.1.93). Catalysed by very-long-chain enoyl-CoA reductase: JIQ42_04591 (94188249).
* Sphinganine 1-phosphate <=> Ethanolamine phosphate. Sphinganine 1-phosphate <=> Ethanolamine phosphate + Hexadecanal (R02464, EC 4.1.2.27). Catalysed by sphinganine-1-phosphate aldolase: JIQ42_03520.
* Sphinganine <=> Sphinganine 1-phosphate. Sphinganine 1-phosphate + H2O <=> Sphinganine + Orthophosphate (R06520, EC 3.1.3.4). Catalysed by phospholipid phosphatase: JIQ42_05842.
* Sphingosine <=> Sphingosine 1-phosphate. Sphingosine 1-phosphate + H2O <=> Sphingosine + Orthophosphate (R06521, EC 3.1.3.4). Catalysed by phospholipid phosphatase: JIQ42_05842.
* N-Acylsphingosine <=> Ceramide 1-phosphate. Ceramide 1-phosphate + H2O <=> N-Acylsphingosine + Orthophosphate (R06522, EC 3.1.3.4). Catalysed by phospholipid phosphatase: JIQ42_05842.
* N-Acylsphingosine <=> Sphingomyelin. N-Acylsphingosine + Phosphatidylcholine <=> Sphingomyelin + 1,2-Diacyl-sn-glycerol (R08969, EC 2.7.8.27). Catalysed by sphingomyelin synthase / ceramide phosphoethanolamine synthase / phosphatidylethanolamine phospholipase C: JIQ42_01303 (94185047).
* 5-Oxoproline <=> L-Glutamate. ATP + 5-Oxoproline + 2 H2O <=> ADP + Orthophosphate + L-Glutamate (R00251, EC 3.5.2.9). Catalysed by 5-oxoprolinase (ATP-hydrolysing): JIQ42_05904 (94189523).
* Propanoate <=> Propanoyl-CoA. ATP + Propanoate + CoA <=> AMP + Diphosphate + Propanoyl-CoA (R00925, EC 6.2.1.1). Catalysed by acetyl-CoA synthetase: JIQ42_06207, JIQ42_06241.
* D-Tagatose 6-phosphate <=> D-Tagatose 1,6-bisphosphate. D-Tagatose 6-phosphate + ATP <=> D-Tagatose 1,6-bisphosphate + ADP (R03236, EC 2.7.1.11). Catalysed by 6-phosphofructokinase 1: JIQ42_03927.
